One subsystem of 879307.3 (emmamglass/Gardnerella_Pangenome), a genome-scale metabolic model of Gardnerella vaginalis 315-A: 8 reactions and 8 genes.
The model file names no subsystems; reactions are grouped by the subsystem or pathway that their identifiers have in BiGG, VMH, KEGG or MetaCyc, so a group may be only a fragment of its pathway.
Identifiers like gvh:HMPREF9231_1338 are KEGG genes, often of other species, which seem to stand in for this genome's matching genes.

1. D-Fructose 1-phosphate D-glyceraldehyde-3-phosphate-lyase, EC 4.1.2.13
   D-fructose-1-phosphate <=> D-Glyceraldehyde + Glycerone-phosphate  (cytosol)
   Genes: gvh:HMPREF9231_1338

2. L-Fuculose-1-Phosphate Lactaldehyde-Lyase, EC 4.1.2.17
   L-Fuculose1-phosphate <=> L-Lactaldehyde + Glycerone-phosphate  (cytosol)
   Genes: rpne:NCTC8284_00979

3. L-Fuconate hydro-lyase, EC 4.2.1.68
   L-Fuconate => 2-Dehydro-3-deoxy-L-fuconate + H2O  (cytosol)
   Genes: gvg:HMPREF0421_20695

4. L-fucose:NAD+ 1-oxidoreductase, EC 1.1.1.122
   L-Fucose + NAD <=> L-Fucono-1,5-lactone + NADH + H+  (cytosol)
   Genes: gvg:HMPREF0421_20694

5. Mannose-1-Phosphate Guanylyltransferase, EC 2.7.7.13
   D-Mannose1-phosphate + GTP => GDP-mannose + PPi  (cytosol)
   Genes: ful:C4N20_04100

6. D-Mannose 6-phosphate 1,6-phosphomutase, EC 5.4.2.8
   D-Mannose1-phosphate <=> D-mannose-6-phosphate  (cytosol)
   Genes: hea:HL652_03140

7. alpha-D-Glucose aldose-ketose-isomerase, EC 5.3.1.5
   ALPHA-D-GLUCOSE <=> D-Fructose  (cytosol)
   Genes: bad:BAD_0422

8. ATP:D-fructose 6-phosphotransferase, EC 2.7.1.1, 2.7.1.4
   ATP + D-Fructose <=> 6-O-phosphonato-beta-D-fructofuranose + ADP + H+  (cytosol)
   Genes: gvh:HMPREF9231_0350

Genes: gvh:HMPREF9231_1338, gvg:HMPREF0421_20695, gvg:HMPREF0421_20694, gvh:HMPREF9231_0350, rpne:NCTC8284_00979, ful:C4N20_04100, hea:HL652_03140, bad:BAD_0422

Subsystem: Fructose and mannose metabolism